1156433.12 (emmamglass/ProbioticsAndWomensHealth): genome-scale metabolic model of Streptococcus ilei
File 1156433.12.sbml in the GitHub repository emmamglass/ProbioticsAndWomensHealth.

The model has 928 reactions, 995 metabolites and 648 genes. Metabolites by compartment: cytosol 946, extracellular 49.
The model file names no subsystems; reactions are grouped by the subsystem or pathway that their identifiers have in BiGG, VMH, KEGG or MetaCyc, so a group may be only a fragment of its pathway.

Subsystems (reactions, genes):
- Reactions with no subsystem: 93, 90
- Purine metabolism: 72, 67
- Pyrimidine metabolism: 56, 48
- Exchange and demand reactions: 50, 0
- Transport: 42, 0
- Fatty acid biosynthesis: 35, 13
- Galactose metabolism: 27, 36
- Glycolysis / Gluconeogenesis: 26, 39
- Cysteine and methionine metabolism: 23, 22
- Metabolism of xenobiotics by cytochrome P450: 20, 5
- Phenylalanine, tyrosine and tryptophan biosynthesis: 19, 27
- Valine, leucine and isoleucine biosynthesis: 17, 10
- Pentose phosphate pathway: 16, 21
- One carbon pool by folate: 16, 16
- Nicotinate and nicotinamide metabolism: 15, 19
- Porphyrin and chlorophyll metabolism: 14, 16
- Alanine, aspartate and glutamate metabolism: 13, 14
- Glycine, serine and threonine metabolism: 13, 18
- Arginine and proline metabolism: 13, 16
- Amino sugar and nucleotide sugar metabolism: 13, 17
- Lysine biosynthesis: 12, 16
- Pantothenate and CoA biosynthesis: 12, 11
- Fructose and mannose metabolism: 11, 23
- Starch and sucrose metabolism: 11, 23
- Phenylalanine metabolism: 11, 14
- Folate biosynthesis: 11, 7
- Valine, leucine and isoleucine degradation: 10, 4
- Terpenoid backbone biosynthesis: 10, 8
- Drug metabolism - other enzymes: 9, 10
- Pyruvate metabolism: 9, 16
- Tryptophan metabolism: 9, 6
- Glycerolipid metabolism: 8, 12
- Glycerophospholipid metabolism: 8, 6
- Peptidoglycan biosynthesis: 7, 9
- Methane metabolism: 7, 7
- Vitamin B6 metabolism: 7, 4
- Fatty acid elongation: 7, 1
- Selenocompound metabolism: 6, 16
- Benzoate degradation: 6, 7
- Butanoate metabolism: 6, 4
- Ubiquinone and other terpenoid-quinone biosynthesis: 6, 4
- Streptomycin biosynthesis: 6, 10
- Glucosinolate biosynthesis: 6, 1
- Glutathione metabolism: 5, 6
- Aminobenzoate degradation: 5, 7
- Histidine metabolism: 5, 6
- Sphingolipid metabolism: 5, 7
- Glyoxylate and dicarboxylate metabolism: 4, 8
- Drug metabolism - cytochrome P450: 4, 5
- Nitrogen metabolism: 4, 6
- Sulfur metabolism: 4, 5
- Riboflavin metabolism: 4, 13
- Propanoate metabolism: 4, 5
- Pentose and glucuronate interconversions: 3, 3
- D-Glutamine and D-glutamate metabolism: 3, 4
- Thiamine metabolism: 3, 3
- D-Alanine metabolism: 3, 4
- Inositol phosphate metabolism: 3, 2
- Carbon fixation in photosynthetic organisms: 3, 3
- Xylene degradation: 3, 3
- Nitrotoluene degradation: 3, 1
- Lipopolysaccharide biosynthesis: 2, 2
- Naphthalene degradation: 2, 4
- Fatty Acid Degradation: 2, 5
- Tyrosine metabolism: 2, 4
- Aminoacyl-tRNA biosynthesis: 2, 5
- Biotin metabolism: 2, 2
- Caprolactam degradation: 2, 2
- Butirosin and neomycin biosynthesis: 2, 4
- Arachidonic acid metabolism: 2, 1
- Styrene degradation: 2, 4
- Chlorocyclohexane and chlorobenzene degradation: 2, 4
- Lipoic acid metabolism: 2, 1
- Taurine and hypotaurine metabolism: 2, 3
- capsaicin biosynthesis: 2, 0
- pyruvate fermentation to acetate and lactate I: 1, 4
- Chloroalkane and chloroalkene degradation: 1, 4
- molybdenum cofactor biosynthesis: 1, 2
- N-Glycan biosynthesis: 1, 3
- Carotenoid biosynthesis: 1, 1
- Glycosphingolipid biosynthesis - ganglio series: 1, 3
- Steroid degradation: 1, 1
- glycerol degradation V: 1, 2
- superpathway of seleno-compound metabolism: 1, 1
- cyanate degradation: 1, 1
- Citrate cycle (TCA cycle): 1, 1
- Ascorbate and aldarate metabolism: 1, 1
- lactose degradation II: 1, 2
- Steroid hormone biosynthesis: 1, 1
- superpathway of cytosolic glycolysis (plants), pyruvate dehydrogenase and TCA cycle: 1, 1
- Biosynthesis of unsaturated fatty acids: 1, 3
- Retinol metabolism: 1, 3
- Phenylpropanoid biosynthesis: 1, 1
- Synthesis and degradation of ketone bodies: 1, 1
- Biosynthesis of ansamycins: 1, 1
- enterobacterial common antigen biosynthesis: 1, 1
- Limonene and pinene degradation: 1, 1
- Penicillin and cephalosporin biosynthesis: 1, 1
- Phosphonate and phosphinate metabolism: 1, 1
- beta-Alanine metabolism: 1, 1
- unsaturated, even numbered fatty acid beta-oxidation: 1, 1
- assimilatory sulfate reduction II: 1, 0
- 4-aminophenol degradation: 1, 0
- L-lysine degradation XI (mammalian): 1, 0
- iron reduction and absorption: 1, 0
- L-lysine biosynthesis I: 1, 0
- indole-3-acetate degradation: 1, 0
- poly(ribitol phosphate) wall teichoic acid biosynthesis I (B. subtilis): 1, 0
- nitrate reduction V (assimilatory): 1, 0
- L-lysine degradation IX: 1, 0
- 2-amino-3-carboxymuconate semialdehyde degradation to glutaryl-CoA: 1, 0
- L-methionine biosynthesis IV (archaea): 1, 0
- rubber biosynthesis: 1, 0
- nitrate reduction I (denitrification): 1, 0
- Bisphenol degradation: 1, 0
- sedoheptulose bisphosphate bypass: 1, 0
- nitrogen fixation II (flavodoxin): 1, 0
- hydrogen production I: 1, 0
- nitrite-dependent anaerobic methane oxidation: 1, 0

Biomass reaction Biomass Reaction: 0.4 Protein biosynthesis + 0.15 RNA transcription + 0.05 DNA replication + 0.05 Lipid + 0.2 Cell Wall polymer + 0.2 Cofactor Pool + 20 H2O + 20 ATP => Biomass + 20 ADP + 20 Phosphate